Cardiolipin Biosynthesis CL(i-12:0/i-16:0/a-17:0/i-14:0) (SMP0052417, PW053325)

Organism: Homo sapiens
Category: Disease

Summary:
Cardiolipin (CL) is an important component of the inner mitochondrial membrane where it constitutes about 20% of the total lipid composition. It is essential for the optimal function of numerous enzymes that are involved in mitochondrial energy metabolism. (Wikipedia) Cardiolipin biosynthesis occurs mainly in the mitochondria, but there also exists an alternative synthesis route for CDP-diacylglycerol that takes place in the endoplasmic reticulum. This second route may supplement this pathway. All membrane-localized enzymes are coloured dark green in the image. First, dihydroxyacetone phosphate (or glycerone phosphate) from glycolysis is used by the cytosolic enzyme glycerol-3-phosphate dehydrogenase [NAD(+)] to synthesize sn-glycerol 3-phosphate. Second, the mitochondrial outer membrane enzyme glycerol-3-phosphate acyltransferase esterifies an acyl-group to the sn-1 position of sn-glycerol 3-phosphate to form 1-acyl-sn-glycerol 3-phosphate (lysophosphatidic acid or LPA). Third, the enzyme 1-acyl-sn-glycerol-3-phosphate acyltransferase converts LPA into phosphatidic acid (PA or 1,2-diacyl-sn-glycerol 3-phosphate) by esterifying an acyl-group to the sn-2 position of the glycerol backbone. PA is then transferred to the inner mitochondrial membrane to continue cardiolipin synthesis. Fourth, magnesium-dependent phosphatidate cytidylyltransferase catalyzes the conversion of PA into CDP-diacylglycerol. Fifth, CDP-diacylglycerol--glycerol-3-phosphate 3-phosphatidyltransferase synthesizes phosphatidylglycerophosphate (PGP). Sixth, phosphatidylglycerophosphatase and protein-tyrosine phosphatase dephosphorylates PGP to form phosphatidylglycerol (PG). Last, cardiolipin synthase catalyzes the synthesis of cardiolipin by transferring a phosphatidyl group from a second CDP-diacylglycerol to PG. It requires a divalent metal cation cofactor. Newly synthesized cardiolipins undergo remodeling, a process carried out by the enzyme tafazzin. A mutated tafazzin gene disrupts this post-synthetic remodeling and causes Barth syndrome (BTHS), an X-linked human disease (PMID: 16973164). BTHS patients seem to lack acyl specificity and consequently, many potential cardiolipin species can exist (PMID: 16226238).

Reactions:
1. NADH + Dihydroxyacetone phosphate + Hydrogen Ion => NAD + Glycerol 3-phosphate; enzyme: Glycerol-3-phosphate dehydrogenase [NAD(+)], cytoplasmic (GPD1)
2. Isododecanoyl-CoA + Glycerol 3-phosphate => Coenzyme A + LPA(i-12:0/0:0); enzyme: Glycerol-3-phosphate acyltransferase 1, mitochondrial (GPAM)
3. LPA(i-12:0/0:0) + Isohexadecanoyl-CoA => Coenzyme A + PA(i-12:0/i-16:0); enzyme: 1-acyl-sn-glycerol-3-phosphate acyltransferase epsilon (AGPAT5)
4. Cytidine triphosphate + PA(i-12:0/i-16:0) => CDP-DG(i-12:0/i-16:0) + Pyrophosphate; enzyme: Phosphatidate cytidylyltransferase 2 (CDS2); EC 2.7.7.41
5. CDP-DG(i-12:0/i-16:0) + Glycerol 3-phosphate => Cytidine monophosphate + PGP(i-12:0/i-16:0); enzyme: CDP-diacylglycerol--glycerol-3-phosphate 3-phosphatidyltransferase, mitochondrial (PGS1); EC 2.7.8.5
6. Water + PGP(i-12:0/i-16:0) => PG(i-12:0/i-16:0) + Phosphate; enzyme: Phosphatidylglycerophosphatase and protein-tyrosine phosphatase 1 (PTPMT1)
7. CDP-DG(a-17:0/i-14:0) + PG(i-12:0/i-16:0) => Cytidine monophosphate + CL(i-12:0/i-16:0/a-17:0/i-14:0); enzyme: Cardiolipin synthase (CRLS1)

Linked pathways:
Glycolysis via Dihydroxyacetone phosphate

Proteins:
Phosphatidate cytidylyltransferase 2 (CDS2, O95674); Cardiolipin synthase (CRLS1, Q9UJA2); CDP-diacylglycerol--glycerol-3-phosphate 3-phosphatidyltransferase, mitochondrial (PGS1, Q32NB8); Glycerol-3-phosphate acyltransferase 1, mitochondrial (GPAM, Q9HCL2); Glycerol-3-phosphate dehydrogenase [NAD(+)], cytoplasmic (GPD1, P21695); Phosphatidylglycerophosphatase and protein-tyrosine phosphatase 1 (PTPMT1, Q8WUK0); 1-acyl-sn-glycerol-3-phosphate acyltransferase epsilon (AGPAT5, Q9NUQ2)

Metabolites:
CDP-DG(a-17:0/i-14:0); CDP-DG(i-12:0/i-16:0); CL(i-12:0/i-16:0/a-17:0/i-14:0); Coenzyme A; Cytidine monophosphate; Cytidine triphosphate; Dihydroxyacetone phosphate; Glycerol 3-phosphate; Hydrogen Ion; Isododecanoyl-CoA; Isohexadecanoyl-CoA; LPA(i-12:0/0:0); NAD; NADH; PA(i-12:0/i-16:0); PG(i-12:0/i-16:0); PGP(i-12:0/i-16:0); Phosphate; Pyrophosphate; Water

References:
PMID 16678169, PMID 21173190, PMID 22409430, PMID 18238778, PMID 16460752, PMID 24549054, PMID 7772607, PMID 14702039, PMID 17974005